Methionine and cysteine metabolism in Blautia nov ERR2221410
Subsystem of AGORA2 Blautia nov ERR2221410, a genome-scale metabolic model of Blautia nov ERR2221410, version 2.01. It holds 12 reactions and 16 genes.

1. S-adenosylhomocysteine nucleosidase reversible, EC 3.2.2.9
   S-Adenosyl-L-homocysteine + Water ⇌ Adenine + S-Ribosyl-L-homocysteine  (cytosol)
   Genes: (ERR2221410.contigs.RAST.CDS.1989 or ERR2221410.contigs.RAST.CDS.3290 or ERR2221410.contigs.RAST.CDS.3128) and (ERR2221410.contigs.RAST.CDS.3128 or ERR2221410.contigs.RAST.CDS.3290 or ERR2221410.contigs.RAST.CDS.1989)
   MetaNetX MNXR579

2. S-ribosylhomocysteine cleavage enzyme, EC 4.4.1.21
   S-Ribosyl-L-homocysteine → 4,5-dihydroxy-2,3-pentanedione + L-homocysteine  (cytosol)
   Genes: ERR2221410.contigs.RAST.CDS.1589
   MetaNetX MNXR4623

3. O-Acetyl-L-homoserine acetate-lyase, EC 2.5.1.49
   O-Acetyl-L-homoserine + Reduced thioredoxin + thiosulfate(2-) ⇌ Acetate + proton + L-homocysteine + Sulfite + Oxidized thioredoxin  (cytosol)
   Genes: ERR2221410.contigs.RAST.CDS.875 or ERR2221410.contigs.RAST.CDS.2417 or ERR2221410.contigs.RAST.CDS.1937
   MetaNetX MNXR93985

4. cysteine synthase (Thiosulfate), EC 2.5.1.47
   O-Acetyl-L-serine + Reduced thioredoxin + thiosulfate(2-) ⇌ Acetate + L-cysteine + proton + Sulfite + Oxidized thioredoxin  (cytosol)
   Genes: ERR2221410.contigs.RAST.CDS.1936
   MetaNetX MNXR82091

5. 5-MethyltetrahydrofolateL-homocysteine S-methyltransferase, EC 2.1.1.13
   5-Methyltetrahydrofolate + L-homocysteine ⇌ proton + L-methionine + 5,6,7,8-Tetrahydrofolate  (cytosol)
   Genes: ERR2221410.contigs.RAST.CDS.2066 or ERR2221410.contigs.RAST.CDS.3018 or ERR2221410.contigs.RAST.CDS.789
   MetaNetX MNXR3495

6. Methionine Adenosyltransferase, EC 2.5.1.6
   ATP + Water + L-methionine → S-Adenosyl-L-methionine + hydrogenphosphate + Diphosphate  (cytosol)
   Genes: ERR2221410.contigs.RAST.CDS.926
   Rhea 21083; KEGG R00177; MetaNetX MNXR101407

7. O-acetylhomoserine (thiol)-lyase, EC 2.5.1.49
   O-Acetyl-L-homoserine + Hydrogen sulfide → Acetate + proton + L-homocysteine  (cytosol)
   Genes: ERR2221410.contigs.RAST.CDS.875 or ERR2221410.contigs.RAST.CDS.2417 or ERR2221410.contigs.RAST.CDS.1937
   MetaNetX MNXR30666

8. homoserine O-succinyltransferase, EC 2.3.1.46
   L-homoserine + Succinyl-CoA → Coenzyme A + O-Succinyl-L-homoserine  (cytosol)
   Genes: ERR2221410.contigs.RAST.CDS.1526
   MetaNetX MNXR3051

9. O-succinylhomoserine lyase (H2S), irreversible, EC 4.2.99.9
   Hydrogen sulfide + O-Succinyl-L-homoserine → proton + L-homocysteine + Succinate  (cytosol)
   Genes: ERR2221410.contigs.RAST.CDS.2417 or ERR2221410.contigs.RAST.CDS.1937 or ERR2221410.contigs.RAST.CDS.875
   MetaNetX MNXR32404

10. Serine acetyltransferase (EC 2.3.1.30)
   Acetyl-CoA + L-serine → O-Acetyl-L-serine + Coenzyme A  (cytosol)
   Genes: ERR2221410.contigs.RAST.CDS.2116
   MetaNetX MNXR4808

11. cysteine synthase, EC 2.5.1.47
   O-Acetyl-L-serine + Hydrogen sulfide → Acetate + L-cysteine + proton  (cytosol)
   Genes: ERR2221410.contigs.RAST.CDS.1936
   MetaNetX MNXR30965

12. L-Serine Ammonia-Lyase Ec:4.3.1.17
   L-serine → Ammonium + Pyruvate  (cytosol)
   Genes: ERR2221410.contigs.RAST.CDS.1364 and ERR2221410.contigs.RAST.CDS.1363
   MetaNetX MNXR84190